One subsystem of Leptolyngbya_sp.O-77 (paromita98/RECONSTRUCTION-OF-GENOME-SCALE-METABOLIC-MODEL), a genome-scale metabolic model of an organism or community that the file does not name: 7 reactions and 1 gene.

1. Carbamoyl-phosphate:L-ornithine carbamoyltransferase, EC 2.1.3.3
   Carbamoylphosphate + Ornithine => Phosphate + H+ + Citrulline  (cytosol)
   KEGG R01398; MetaNetX MNXR102137

2. trans-4-Hydroxy-L-proline:NAD+ 5-oxidoreductase, EC 1.5.1.2
   NAD + trans-4-Hydroxy-L-proline => 2 H+ + NADH + 3-Hydroxy-L-1-pyrroline-5-carboxylate  (cytosol)
   Genes: NZ_AP017367_1_2927661_2926867
   KEGG R03291; MetaNetX MNXR100698

3. trans-4-Hydroxy-L-proline:NADP+ 5-oxidoreductase, EC 1.5.1.2
   NADP + trans-4-Hydroxy-L-proline => 2 H+ + NADPH + 3-Hydroxy-L-1-pyrroline-5-carboxylate  (cytosol)
   Genes: NZ_AP017367_1_2927661_2926867
   KEGG R03293; MetaNetX MNXR100699

4. L-glutamate 5-semialdehyde dehydratase (spontaneous)
   L-Glutamate5-semialdehyde => H2O + H+ + 1-Pyrroline-5-carboxylate  (cytosol)
   KEGG R03314; MetaNetX MNXR99897

5. L-Proline:NAD+ 5-oxidoreductase, EC 1.5.1.2
   2 H+ + NADH + 1-Pyrroline-5-carboxylate => NAD + L-Proline  (cytosol)
   Genes: NZ_AP017367_1_2927661_2926867
   KEGG R01248; MetaNetX MNXR102303

6. proline oxidase, EC 1.5.1.2
   L-Proline + Ubiquinone-8 => H+ + 1-Pyrroline-5-carboxylate + Ubiquinol-8  (cytosol)
   Genes: NZ_AP017367_1_2927661_2926867

7. L-Proline:NADP+ 5-oxidoreductase, EC 1.5.1.2
   2 H+ + NADPH + 1-Pyrroline-5-carboxylate => NADP + L-Proline  (cytosol)
   Genes: NZ_AP017367_1_2927661_2926867
   KEGG R01251; MetaNetX MNXR102302

Subsystem: PWY-8187